Path2Models BMID000000142167: Carotenoid biosynthesis
Organism: Crinalium epipsammum PCC 9333
20 reactions and 7 genes.
The model assigns no subsystems; reactions are grouped by the KEGG pathway of their KEGG reaction, so a group may be only a fragment of its pathway. Arrows are two-way because the pipeline did not curate directions.

reaction | equation | compartment | EC | gene rule | PMID
R07554 | (2'S)-Deoxymyxol 2'-(2,4-di-O-methyl-alpha-L-fucoside) <-> myxol-2'-dimethyl-fucoside | intracellular | 1.14.13.- | Cri9333_2574 | -
R07556 | (2'S)-Deoxymyxol 2'-alpha-L-fucoside <-> myxol-2' fucoside | intracellular | 1.14.13.- | Cri9333_2574 | -
carotenoid beta-end group lyase (decyclizing) | lycopene <-> gamma-carotene | intracellular | 5.5.1.19 | Cri9333_1398 or Cri9333_3151 | -
carotenoid beta-end group lyase (decyclizing) | all-trans-beta-carotene <-> gamma-carotene | intracellular | 5.5.1.19 | Cri9333_1398 or Cri9333_3151 | -
Geranylgeranyl-diphosphate:geranylgeranyl-diphosphate geranylgeranyltransferase | 2 Geranylgeranyl diphosphate <-> diphosphate(3-) + (1R,2R,3R)-prephytoene diphosphate | intracellular | 2.5.1.32, 2.5.1.99 | Cri9333_2889 | -
prephytoene diphosphate:geranylgeranyl-diphosphate geranylgeranyltransferase | diphosphate(3-) + 15-cis-phytoene <-> (1R,2R,3R)-prephytoene diphosphate | intracellular | 2.5.1.32 | Cri9333_2889 | -
prephytoene diphosphate:geranylgeranyl-diphosphate geranylgeranyltransferase | diphosphate(3-) + all-trans-phytoene <-> (1R,2R,3R)-prephytoene diphosphate | intracellular | 2.5.1.32, 2.5.1.99 | Cri9333_2889 | -
9,9'-dicis-zeta-carotene:quinone oxidoreductase | a quinone + 9,9'-di-cis-zeta-carotene <-> a quinol + 7,9,9'-tri-cis-neurosporene | intracellular | 1.3.5.6 | Cri9333_4053 | -
7,9,9'-tricis-neurosporene:quinone oxidoreductase | a quinone + 7,9,9'-tri-cis-neurosporene <-> 7,7',9,9'-tetra-cis-lycopene + a quinol | intracellular | 1.3.5.6 | Cri9333_4053 | -
7,9,7',9'-tetracis-lycopene cis-trans-isomerase | lycopene <-> 7,7',9,9'-tetra-cis-lycopene | intracellular | 5.2.1.13 | Cri9333_4690 | -
beta-cryptoxanthin,NADH:oxygen 3'-oxidoreductase | H2O + zeaxanthin + NAD(+) <-> H(+) + NADH(2-) + beta-cryptoxanthin + dioxygen | intracellular | 1.14.13.129 | Cri9333_2574 | -
beta-carotene,NADH:oxygen 3-oxidoreductase | beta-cryptoxanthin + H2O + NAD(+) <-> H(+) + NADH(2-) + dioxygen + all-trans-beta-carotene | intracellular | 1.14.13.129 | Cri9333_2574 | -
echinenone,NADH:oxygen 3'-oxidoreductase | H2O + 3'-hydroxyechinenone + NAD(+) <-> H(+) + NADH(2-) + echinenone + dioxygen | intracellular | 1.14.13.129 | Cri9333_2574 | -
alpha-carotene,NADH:oxygen 3-oxidoreductase | H2O + NAD(+) + zeinoxanthin <-> H(+) + NADH(2-) + alpha-carotene + dioxygen | intracellular | 1.14.13.129 | Cri9333_2574 | -
Neurosporene, hydrogen-donor:oxygen oxidoreductase | 2 H2O + lycopene + an oxidized electron acceptor <-> AH2 + dioxygen + neurosporene | intracellular | 1.3.5.6, 1.3.99.26, 1.3.99.30, 1.3.99.31 | Cri9333_4053 | -
zeta-Carotene, hydrogen-donor:oxygen oxidoreductase | 2 H2O + an oxidized electron acceptor + neurosporene <-> all-trans-zeta-carotene + AH2 + dioxygen | intracellular | 1.3.5.6, 1.3.99.26, 1.3.99.28, 1.3.99.30, 1.3.99.31 | Cri9333_4053 | -
15-cis-phytoene:acceptor oxidoreductase | all-trans-zeta-carotene + AH2 <-> all-trans-phytofluene + an oxidized electron acceptor | intracellular | 1.3.5.5, 1.3.99.-, 1.3.99.28, 1.3.99.29, 1.3.99.30, 1.3.99.31 | Cri9333_2890 | -
15-cis-phytoene:plastoquinone oxidoreductase | all-trans-phytofluene + AH2 <-> all-trans-phytoene + an oxidized electron acceptor | intracellular | 1.3.5.5 | Cri9333_2890 | -
15-cis-phytoene:plastoquinone oxidoreductase | 15-cis-phytoene + Plastoquinone <-> 15,9'-di-cis-phytofluene + Plastoquinol | intracellular | 1.3.5.5 | Cri9333_2890 | -
15,9'-dicis-phytofluene:plastoquinone oxidoreductase | 9,9',15-tri-cis-zeta-carotene + Plastoquinol <-> 15,9'-di-cis-phytofluene + Plastoquinone | intracellular | 1.3.5.5 | Cri9333_2890 | -

Genes: Cri9333_2574, Cri9333_4053, Cri9333_2890, Cri9333_1398, Cri9333_3151, Cri9333_2889, Cri9333_4690